Gut microbiome atlas model msp_0700, a genome-scale metabolic model of Megasphaera sp. ASD88 & An286 & AJH120 (metagenomic species pangenome msp_0700): subsystems with one or two reactions
The model file names no subsystems; reactions are grouped by the subsystem or pathway that their identifiers have in BiGG, VMH, KEGG or MetaCyc, so a group may be only a fragment of its pathway.

(aminomethyl)phosphonate degradation
- H2O + PPi => 2 Phosphate + 2 H+ in the cytosol. Pyrophosphate phosphohydrolase (EC 3.6.1.1), no gene assigned.

pyruvate fermentation to acetate and lactate I
- NAD + CoA + Pyruvate => NADH + CO2 + Acetyl-CoA in the cytosol. pyruvate:NAD+ 2-oxidoreductase (CoA-acetylating) (EC 1.2.4.1, 1.8.1.4, 2.3.1.12, 1.2.1.51), no gene assigned.

glucose and glucose-1-phosphate degradation
- H2O + Glucose-1-phosphate => Phosphate + D-Glucose + H+ in the cytosol. D-Glucose-1-phosphate phosphohydrolase (EC 3.1.3.10), no gene assigned.

Carbon fixation pathways in prokaryotes
- Acetyl-CoA + Oxaloacetate => (3S)-Citryl-CoA in the cytosol. (3S)-Citryl-CoA oxaloacetate-lyase (EC 4.1.3.34), no gene assigned.

D-Alanine metabolism
- L-Alanine <=> D-Alanine in the cytosol. L-Alanine racemase (EC 5.1.1.1), no gene assigned.
- ATP + 2 D-Alanine => ADP + Phosphate + H+ + Ala-Ala in the cytosol. D-AlanineD-Alanine ligase (ADP-forming) (EC 6.3.2.4), no gene assigned.

Synthesis and degradation of ketone bodies
- HMG-CoA <=> Acetyl-CoA + Acetoacetate in the cytosol. (S)-3-Hydroxy-3-methylglutaryl-CoA acetoacetate-lyase (EC 4.1.3.4), no gene assigned.
- Succinyl-CoA + Acetoacetate <=> Succinate + Acetoacetyl-CoA in the cytosol. Succinyl-CoA:3-oxo-acid CoA-transferase (EC 2.8.3.5), no gene assigned.

superpathway of chorismate metabolism
- H2O + GTP => Formate + H+ + 7,8-Dihydroneopterin 3'-triphosphate in the cytosol. GTP 7,8-8,9-dihydrolase (EC 3.5.4.16), no gene assigned.

S-methyl-5-thio-alpha-D-ribose 1-phosphate degradation II
- MTTL + O-Acetyl-L-homoserine => Acetate + L-Methionine + H+ in the cytosol. O-Acetyl-L-homoserine acetate-lyase (adding methanethiol) (EC 2.5.1.49, 4.2.99.10), no gene assigned.

Phosphonate and phosphinate metabolism
- H2O + Phosphonoacetaldehyde => Phosphate + Acetaldehyde in the cytosol. 2-Phosphonoacetaldehyde phosphonohydrolase (EC 3.11.1.1), no gene assigned.
- Acetyl-CoA + Demethylphosphinothricin <=> CoA + N-Adpt in the cytosol. acetyl-CoA:demethylphosphinothricin N-acetyltransferase (EC 2.3.1.-, 2.3.1.183), no gene assigned.

glycerol degradation V
- Phosphoenolpyruvate + Glycerone => Pyruvate + Glycerone-phosphate in the cytosol. Phosphoenolpyruvate:glycerone phosphotransferase (EC 2.7.1.121), no gene assigned.

Carbon fixation in photosynthetic organisms
- D-fructose-6-phosphate + Glyceraldehyde3-phosphate <=> D-Xylulose5-phosphate + D-Erythrose4-phosphate in the cytosol. D-Fructose 6-phosphate:D-glyceraldehyde-3-phosphate glycolaldehyde (EC 2.2.1.1), no gene assigned.
- Sedoheptulose 1,7-bisphosphate <=> Glycerone-phosphate + D-Erythrose4-phosphate in the cytosol. Sedoheptulose 1,7-bisphosphate D-glyceraldehyde-3-phosphate-lyase (EC 4.1.2.13), no gene assigned.

Fatty acid elongation
- CoA + 3-Oxohexanoyl-CoA => Acetyl-CoA + Butyryl-CoA in the cytosol. Acetyl-CoA:acetyl-CoA C-acetyltransferase (EC 2.3.1.9, 2.3.1.16), no gene assigned.

Inositol phosphate metabolism
- H2O + Inositol 1-phosphate => Phosphate + H+ + L-Inositol in the cytosol. myo-Inositol 1-phosphate phosphahydrolase (EC 3.1.3.25), no gene assigned.
- H2O + Inositol 4-phosphate => Phosphate + H+ + L-Inositol in the cytosol. myo-Inositol 4-phosphate phosphahydrolase (EC 3.1.3.25), no gene assigned.

superpathway of (Kdo)2-lipid A biosynthesis
- D-Arabinose5-phosphate <=> D-Ribulose5-phosphate in the cytosol. D-Arabinose-5-phosphate ketol-isomerase (EC 5.3.1.13), no gene assigned.

succinoglycan biosynthesis
- UDP-galactose + Undecaprenylphosphate <=> UMP + alpha-D-Galactosyl-diphosphoundecaprenol in the cytosol. UDP galactose:undecaprenyl-phosphate galactose phosphotransferase (EC 2.7.8.6), no gene assigned.

4-hydroxyphenylacetate degradation
- 4-Hydroxy-2-ketopimelate <=> Pyruvate + 4-Oxobutanoate in the cytosol. 4-hydroxy-2-oxo-heptandioate succinate semialdehyde-lyase (EC 4.1.2.-), no gene assigned.

L-idonate degradation
- NADH + H+ + 5-Dehydrogluconate => NAD + GLCN in the cytosol. D-Gluconate:NAD+ 5-oxidoreductase (EC 1.1.1.69), no gene assigned.
- NADPH + H+ + 5-Dehydrogluconate => NADP + GLCN in the cytosol. D-Gluconate:NADP+ 5-oxidoreductase (EC 1.1.1.69), no gene assigned.

sedoheptulose bisphosphate bypass
- ATP + Sedoheptulose7-phosphate => ADP + Sedoheptulose 1,7-bisphosphate in the cytosol. ATP:Sedoheptulose 7-phosphate 1-phosphotransferase (EC 2.7.1.11), no gene assigned.

L-lysine biosynthesis I
- Pyruvate + L-Aspartate4-semialdehyde => 2 H2O + H+ + Dihydrodipicolinate in the cytosol. L-Aspartate-4-semialdehyde hydro-lyase (adding pyruvate and (EC 4.2.1.52), no gene assigned.

C5-Branched dibasic acid metabolism
- Succinyl-CoA + Itaconate <=> Succinate + Itaconyl-CoA in the cytosol. Succinyl-CoA:citramalate CoA-transferase (EC 2.8.3.7), no gene assigned.

Polyketide sugar unit biosynthesis
- 2-Oxoglutarate + dTDP-4-amino-4,6-dideoxy-D-glucose => L-Glutamate + dTDP-4-oxo-6-deoxy-D-glucose in the cytosol. dTDP-4-amino-4,6-dideoxy-D-glucose:2-oxoglutarate aminotransferase (EC 2.6.1.33), no gene assigned.

Tropane, piperidine and pyridine alkaloid biosynthesis
- NADPH + H+ + Tropinone => NADP + Tropine in the cytosol. pseudotropine:NADP+ 3-oxidoreductase (EC 1.1.1.206, 1.1.1.236), no gene assigned.

methylglyoxal degradation VI
- NADH + H+ + D-Lactaldehyde => NAD + (R)-1,2-Propanediol in the cytosol. (R)-Propane-1,2-diol:NAD+ oxidoreductase (EC 1.1.1.77), no gene assigned.

superpathway of seleno-compound metabolism
- O-Acetyl-L-serine + Selenide <=> Acetate + H+ + Selenocysteine in the cytosol. O3-Acetyl-L-serine acetate-lyase (adding hydrogen sulfide) (EC 2.5.1.47), no gene assigned.

arachidonate metabolites biosynthesis
- H2O + Leukotriene C4 <=> L-Glutamate + LTD4 in the cytosol. (5-Glutamyl)-peptide:amino-acid 5-glutamyltransferase (EC 2.3.2.2), no gene assigned.

D-Arginine and D-ornithine metabolism
- H2O + NADP + 2,4-Diaminopentanoate <=> NADPH + NH3 + H+ + 2-Amino-4-oxopentanoate in the cytosol. D-threo-2,4-diaminopentanoate:NADP+ oxidoreductase(phosphorylating) (EC 1.2.1.12, 1.4.1.12), no gene assigned.

enterobacterial common antigen biosynthesis
- 2-Oxoglutarate + dTDP-4-amino-4,6-dideoxy-D-galactose => L-Glutamate + dTDP-4-oxo-6-deoxy-D-glucose in the cytosol. dTDP-4-amino-4,6-dideoxy-D-galactose:2-oxoglutarate aminotransferase (EC 2.6.1.59, 2.6.1.33), no gene assigned.
- UDP-N-acetylglucosamine + Undecaprenylphosphate <=> UMP + Undecaprenyl diphospho N-acetyl-glucosamine in the cytosol. UDP-N-acetylglucosamine:undecaprenylphosphate N-acetylglucosamine -1-phosphate transferase (EC 2.7.8.33), no gene assigned.

lactose degradation II
- H2O + 3-Ketolactose => beta-D-Glucose + 3-Keto-beta-D-galactose in the cytosol. 3-Ketolactose galactohydrolase (EC 3.2.1.23), no gene assigned.

Styrene degradation
- Acetate + Lactoyl-CoA <=> Acetyl-CoA + L-Lactate in the cytosol. rxn03798 (EC 2.8.3.1), no gene assigned.
- NH3 + PACT => 2 H2O + H+ + Benzyl cyanide in the cytosol. phenylacetonitrile aminohydrolase (EC 3.5.5.1), no gene assigned.

poly(ribitol phosphate) wall teichoic acid biosynthesis I (B. subtilis)
- UDP-N-acetyl-D-mannosamine + Undecaprenyl diphospho N-acetyl-glucosamine <=> UDP + N-Acetyl-beta-D-mannosaminyl-1,4-N-acetyl-D- glucosaminyldiphosphoundecaprenol in the cytosol. UDP-N-acetyl-D-mannosamine:N-acetyl-beta-D- (EC 2.4.1.187), no gene assigned.

acetyl-CoA fermentation to butanoate II
- NADPH + H+ + Acetoacetyl-CoA => NADP + 3-Hydroxybutanoyl-CoA in the cytosol. (S)-3-Hydroxybutanoyl-CoA:NADP+ oxidoreductase (EC 1.1.1.157), no gene assigned.

Butirosin and neomycin biosynthesis
- NADH + FMN + H+ => NAD + FMNH2 in the cytosol. FMNH2:NAD+ oxidoreductase (EC 1.5.1.29), no gene assigned.
- NADPH + FMN + H+ => NADP + FMNH2 in the cytosol. FMNH2:NADP+ oxidoreductase (EC 1.5.1.29), no gene assigned.

arsenate detoxification III (mycothiol)
- NADH + H+ + Mycothione => NAD + 2 Mycothiol in the cytosol. mycothiol:NAD+ oxidoreductase (EC 1.8.1.15), no gene assigned.
- NADP + 2 Mycothiol <=> NADPH + H+ + Mycothione in the cytosol. mycothiol:NADP+ oxidoreductase (EC 1.8.1.15), no gene assigned.

Limonene and pinene degradation
- H2O + NAD + Perillaldehyde => NADH + 2 H+ + Perillic acid in the cytosol. Aldehyde:NAD+ oxidoreductase (EC 1.2.1.3), no gene assigned.

Biosynthesis of ansamycins
- ribose-5-phosphate + Aminofructose 6-phosphate => Sedoheptulose7-phosphate + Iminoerythrose 4-phosphate in the cytosol. sedoheptulose-7-phosphate:D-glyceraldehyde-3-phosphate (EC 2.2.1.1), no gene assigned.

Biosynthesis of vancomycin group antibiotics
- FMN + (S)-4-Hydroxymandelate => FMNH2 + 4-Hydroxybenzoylformate in the cytosol. rxn04482, no gene assigned.

Naphthalene degradation
- NADH + H+ + 1-Naphthaldehyde => NAD + 1-Naphthalenemethanol in the cytosol. alcohol:NAD+ oxidoreductase (EC 1.1.1.1), no gene assigned.
- NADH + H+ + 2-Naphthaldehyde => NAD + (2-Naphthyl)methanol in the cytosol. alcohol:NAD+ oxidoreductase (EC 1.1.1.1), no gene assigned.

Metabolism of xenobiotics by cytochrome P450
- NADP + 1,2-Dihydronaphthalene-1,2-diol => NADPH + H+ + 1,2-Naphthalenediol in the cytosol. 1,2-Dihydronaphthalene-1,2-diol dehydrogenase (EC 1.3.1.20), no gene assigned.

adenosylcobalamin biosynthesis II (aerobic)
- S-Adenosyl-homocysteine + H+ + Precorrin 2 => S-Adenosyl-L-methionine + Precorrin 1 in the cytosol. S-adenosyl-L-methionine:precorrin-1 C-methyltransferase (EC 2.1.1.107), no gene assigned.
- S-Adenosyl-homocysteine + H+ + Precorrin 1 => S-Adenosyl-L-methionine + UroporphyrinogenIII in the cytosol. S-adenosyl-L-methionine:uroporphyrinogen-III C-methyltransferase (EC 2.1.1.107), no gene assigned.

oxalate degradation II
- Oxalate + Formyl-CoA <=> Formate + Oxalyl-CoA in the cytosol. formyl-CoA:oxalate CoA-transferase (EC 2.8.3.16), no gene assigned.

long-chain fatty acid activation
- ATP + CoA + H+ + Myristic acid => PPi + AMP + Myristoyl-CoA in the cytosol. fatty-acid--CoA ligase (tetradecanoate) (EC 6.2.1.3), no gene assigned.

N-Glycan biosynthesis
- GDP-mannose + Dolichyl phosphate <=> GDP + Dolichyl phosphate D-mannose in the cytosol. GDPmannose:dolichyl-phosphate O-beta-D-mannosyltransferase (EC 2.4.1.83), no gene assigned.

Ether lipid metabolism
- Acyl-CoA + 1-Alkyl-sn-glycero-3-phosphate => CoA + 2-Acyl-1-alkyl-sn-glycero-3-phosphate in the cytosol. Acetyl-CoA:1-alkyl-sn-glycero-3-phosphate 2-O-acetyltransferase (EC 2.3.1.51), no gene assigned.

Glycosphingolipid biosynthesis - ganglio series
- H2O + GM2 => N-Acetyl-D-chondrosamine + GM3 in the cytosol. N-Acetyl-D-galactosaminyl-(N-acetylneuraminyl)-D-galactosyl-D- (EC 3.2.1.52), no gene assigned.

Penicillin and cephalosporin biosynthesis
- H2O + Penam => H+ + Penicilloic acid in the cytosol. Penicillin hydrolase (EC 3.5.2.6), no gene assigned.

UREA CYCLE
- 2 ATP + NH3 + H2CO3 => 2 ADP + Phosphate + H+ + Carbamoylphosphate in the cytosol. rxn07456 (EC 6.3.5.5), no gene assigned.

Biosynthesis of unsaturated fatty acids
- NADPH + H+ + 3-Oxostearoyl-CoA => NADP + 3-Hydroxystearoyl-CoA in the cytosol. rxn07573 (EC 1.1.1.-), no gene assigned.

superpathway of cytosolic glycolysis (plants), pyruvate dehydrogenase and TCA cycle
- NAD + CoA + 2-Oxoglutarate => NADH + CO2 + Succinyl-CoA in the cytosol. 2-Oxogluterate dehydrogenase (EC 1.2.4.2, 1.8.1.4, 2.3.1.61), no gene assigned.

superpathway of fatty acid biosynthesis II (plant)
- NADH + H+ + (2E)-Hexadecenoyl-[acp] => NAD + Palmitoyl-ACP in the cytosol. enoyl-[acyl-carrier-protein] reductase (NADH) (n-C16:0) (EC 1.3.1.9), no gene assigned.

superpathway of branched chain amino acid biosynthesis
- NADPH + H+ + 2-Aceto-2-hydroxybutanoate => NADP + 2,3-Dihydroxy-3-methylvalerate in the cytosol. ketol-acid reductoisomerase (2-Acetolactate) (EC 1.1.1.86), no gene assigned.

superpathway of phospholipid biosynthesis I (bacteria)
- Glycerol-3-phosphate + strcoa => CoA + 1-octadecanoyl-sn-glycerol 3-phosphate in the cytosol. stearoyl-glycerol-3-phosphate O-acyltransferase (EC 2.3.1.15), no gene assigned.

Arachidonic acid metabolism
- Leukotriene C4 + Amino acid <=> LTD4 + 5-L-Glutamyl amino acid in the cytosol. (5-Glutamyl)-peptide:amino-acid 5-glutamyltransferase (EC 2.3.2.2), no gene assigned.

Retinol metabolism
- Retinol + Lecithin <=> 3-Lysolecithin + Retinyl ester in the cytosol. phosphatidylcholine:retinol O-acyltransferase (EC 2.3.1.135), no gene assigned.
- 11-cis-Retinol + Palmitoylphosphatidylcholine <=> 11-cis-Retinyl palmitate + 3-Lysolecithin in the cytosol. phosphatidylcholine:retinol O-acyltransferase (EC 2.3.1.135), no gene assigned.

sulfide oxidation III (persulfide dioxygenase)
- H2O + O2 + S-Sulfanylglutathione => GSH + Sulfite in the cytosol. S-sulfanylglutathione:oxygen oxidoreductase (EC 1.13.11.18), no gene assigned.

ketogluconate metabolism
- NADP + L-Sorbosonate <=> NADPH + H+ + 2,5-diketo-D-gluconate in the cytosol. 2-dehydro-L-idonate:NADP+ 5-oxidoreductase (EC 1.1.1.274), no gene assigned.

ATP biosynthesis
- ADP [cytosol] + Phosphate [cytosol] + 4 H+ [extracellularC] => H2O [cytosol] + ATP [cytosol] + 3 H+ [cytosol]. ATP synthase (four protons for one ATP) (periplasm) (EC 3.6.3.14, 7.1.2.2), no gene assigned.

L-leucine degradation I
- ADP + Phosphate + Isovaleryl-CoA => ATP + CoA + Isovaleric acid in the cytosol. 4-Methyl-2-oxopentanoate:NAD+ oxidoreductase (EC 1.2.1.25), no gene assigned.